One subsystem of PlantCellRBA_with_BIGGid (RBAgroup/RBA-models), a genome-scale metabolic model of Arabidopsis thaliana: 4 reactions and 9 genes.

1. ATP sulfurylase, EC 2.7.7.4
   ATP + Sulfate -> Diphosphate, Pyrophosphate + Adenosine 5-phosphosulfate  (chloroplast)
   Genes: (APS1) or (APS2) or (APS3) or (APS4)

2. APS reductase, EC 1.8.4.9
   Adenosine 5-phosphosulfate + 2 Glutathione -> H+, proton + Adenosine 5-phosphate + Sulfite + Glutathione disulfide  (chloroplast)
   Genes: (APR1) or (APR2) or (APR3)

3. GSSG reductase, EC 1.8.1.7
   H+, proton + NADPH + Glutathione disulfide -> NADP+ + 2 Glutathione  (chloroplast)
   Genes: GR

4. SO3 reductase, EC 1.8.7.1
   7 H+, proton + 3 Reduced ferredoxin + Sulfite -> 3 H2O, water + 3 Oxidized ferredoxin + Hydrogen sulfide  (chloroplast)
   Genes: SIR

Genes: APS1, APS2, APS3, APS4, APR1, APR2, APR3, GR, SIR

Subsystem: sulfur assimilation